GCF_009874135.1 (pascalaldo/bigg_models_data): Transport, Outer Membrane Porin
Organism: an organism or community that the file does not name
27 reactions and 2 genes.
The model file names no subsystems; reactions are grouped by the subsystem or pathway that their identifiers have in BiGG, VMH, KEGG or MetaCyc, so a group may be only a fragment of its pathway.

1. CO2 transport via diffusion (extracellular to periplasm)
   CO2 [extracellular space] ⇌ CO2 [periplasm]
   Genes: none (spontaneous)
   MetaNetX MNXR96810

2. Iron (II) transport via diffusion (extracellular to periplasm)
   Fe2+ [extracellular space] ⇌ Fe2+ [periplasm]
   Genes: CLOINNGCF_009874135_10905
   Rhea 28486, 28487; MetaNetX MNXR99505

3. H2O transport via diffusion (extracellular to periplasm)
   H2O [extracellular space] ⇌ H2O [periplasm]
   Genes: none (spontaneous)
   Rhea 29667, 29668; MetaNetX MNXR98641

4. Methanol transport via diffusion (extracellular to periplasm)
   Methanol [extracellular space] ⇌ Methanol [periplasm]
   Genes: none (spontaneous)
   Rhea 34871, 34872; MetaNetX MNXR101464

5. Magnesium (Mg+2) transport via diffusion (extracellular to periplasm)
   Magnesium [extracellular space] ⇌ Magnesium [periplasm]
   Genes: CLOINNGCF_009874135_06200
   Rhea 29827, 29828; MetaNetX MNXR101507

6. Ammonia transport via diffusion (extracellular to periplasm)
   Ammonium [extracellular space] ⇌ Ammonium [periplasm]
   Genes: none (spontaneous)
   Rhea 28747, 28748; MetaNetX MNXR101950

7. Oxygen transport via diffusion (extracellular to periplasm)
   O2 [extracellular space] ⇌ O2 [periplasm]
   Genes: none (spontaneous)
   MetaNetX MNXR102090

Boundary reactions, extracellular space, both ways: Adenine; 2-Aminoethylphosphonate; Agmatine; N-Acetyl-D-glucosamine(anhydrous)N-Acetylmuramic acid; Cadmium; Chloride; D-Fructose; D Galactosamine C6H13NO5; Beta D-Galactose; Glycine betaine; Hydrogen; Hypoxanthine; Potassium; L-alanine-L-glutamate; L-Malate; 2(alpha-D-Mannosyl)-D-glycerate; D-Mannitol; L-Prolinylglycine; Selenate; Trehalose.